allOutput (diCenzo-GC/S_meliloti_pSymA_swapping): Peptidoglycan biosynthesis
Organism: an organism or community that the file does not name
6 reactions and 4 genes.
The model file names no subsystems; reactions are grouped by the subsystem or pathway that their identifiers have in BiGG, VMH, KEGG or MetaCyc, so a group may be only a fragment of its pathway.

- H2O + Bactoprenyl diphosphate => H+ + Phosphate + Undecaprenylphosphate in the cytosol. Undecaprenyl-diphosphate phosphohydrolase (EC 3.6.1.27), encoded by Annotated_BL225C.CDS.10569.
- Undecaprenylphosphate + UDPMurAc(oyl-L-Ala-D-gamma-Glu-L-Lys-D-Ala-D-Ala) <=> UMP + MurAc(oyl-L-Ala-D-gamma-Glu-L-Lys-D-Ala-D-Ala)-diphospho- undecaprenol in the cytosol. UDPMurAc(oyl-L-Ala-D-gamma-Glu-L-Lys-D-Ala-D-Ala):undecaprenyl- (EC 2.7.8.13), encoded by Annotated_BL225C.CDS.9133.
- Undecaprenylphosphate + UDP-N-acetylmuramoyl-L-alanyl-D-glutamyl-6-carboxy-L-lysyl-D-alanyl- D-alanine <=> UMP + Undecaprenyl-diphospho-N-acetylmuramoyl-L-alanyl-D-glutamyl-meso-2-6-diaminopimeloyl-D-alanyl-D-alanine in the cytosol. UDPMurAc(oyl-L-Ala-D-gamma-Glu-L-Lys-D-Ala-D-Ala):undecaprenyl- (EC 2.7.8.13), encoded by Annotated_BL225C.CDS.9133.
- UDP-N-acetylglucosamine + Undecaprenyl-diphospho-N-acetylmuramoyl-L-alanyl-D-glutamyl-meso-2-6-diaminopimeloyl-D-alanyl-D-alanine <=> UDP + Undecaprenyl-diphospho-N-acetylmuramoyl--N-acetylglucosamine-L-ala-D-glu-meso-2-6-diaminopimeloyl-D-ala-D-ala in the cytosol. UDP-N-acetylglucosamine-N-acetylmuramyl-(pentapeptide)pyrophosphoryl-undecaprenol N-acetylglucosamine transferase (EC 2.4.1.227), encoded by Annotated_BL225C.CDS.9130.
- UDP-N-acetylglucosamine + MurAc(oyl-L-Ala-D-gamma-Glu-L-Lys-D-Ala-D-Ala)-diphospho- undecaprenol <=> UDP + Undecaprenyl-diphospho-N-acetylmuramoyl-(N-acetylglucosamine)-L-alanyl-gamma-D-glutamyl-L-lysyl-D-alanyl-D-alanine in the cytosol. UDP-N-acetylglucosamine-N-acetylmuramyl-(pentapeptide)pyrophosphoryl-undecaprenol N-acetylglucosamine transferase (EC 2.4.1.227), encoded by Annotated_BL225C.CDS.9130.
- ATP + NH3 + Undecaprenyl-diphospho-N-acetylmuramoyl-(N-acetylglucosamine)-L-alanyl-gamma-D-glutamyl-L-lysyl-D-alanyl-D-alanine => H+ + Phosphate + ADP + Undecaprenyl-diphospho-N-acetylmuramoyl-(N-acetylglucosamine)-L-alanyl-D-isoglutaminyl-L-lysyl-D-alanyl-D-alanine in the cytosol. Undecaprenyl-diphospho-N-acetylmuramoyl-(N-acetylglucosamine)- (EC 6.3.5.-), encoded by Annotated_BL225C.CDS.8524.